Reactions with no subsystem in Deinococcus geothermalis (strain DSM 11300) (part 4 of 4)
Subsystem of Path2Models BMID000000140599, a genome-scale metabolic model of Deinococcus geothermalis (strain DSM 11300). It holds 654 reactions and 440 genes.

reaction | equation | compartment | EC | gene rule | PMID
MNXR24277_i | S-adenosyl-L-homocysteine + a methylated ribosomal protein L11 <-> S-adenosyl-L-methionine + a non-methylated ribosomal protein L11 | intracellular | - | MetaCyc_GHMU_861_MONOMER | -
MNXR22215_i | 2 Fe(2+) + 2 dioxygen <-> 2 Fe(3+) + 2 superoxide | intracellular | - | - | -
MNXR62621_i | H(+) + Fe(2+) + hydrogen peroxide <-> Fe(3+) + H2O + hydroxyl | intracellular | - | - | -
MNXR62372_i | H(+) + 8-oxo-dGTP <-> dGTP(3-) + hydroxyl | intracellular | - | - | -
MNXR62371_i | H(+) + 8-oxo-GTP <-> GTP + hydroxyl | intracellular | - | - | -
MNXR24366_i | H2O + dGTP(3-) + an oxidized flavodoxin <-> a reduced flavodoxin + GTP | intracellular | - | - | -
MNXR24363_i | H2O + dCTP(3-) + an oxidized flavodoxin <-> a reduced flavodoxin + CTP(3-) | intracellular | - | - | -
MNXR24364_i | H2O + an oxidized flavodoxin + dUTP(3-) <-> UTP (3-) + a reduced flavodoxin | intracellular | - | - | -
MNXR24365_i | H2O + dATP + an oxidized flavodoxin <-> ATP + a reduced flavodoxin | intracellular | - | - | -
superoxide:superoxide oxidoreductase | 2 H(+) + 2 superoxide <-> hydrogen peroxide + dioxygen | intracellular | 1.15.1.1 | MetaCyc_GHMU_852_MONOMER | -
MNXR21314_i | H(+) + 2-hydroxy-6-oxohepta-2,4-dienoate <-> 3-methylcatechol + dioxygen | intracellular | 1.13.11.2 | MetaCyc_GHMU_2468_MONOMER | -
MNXR61914_i | 2 H2O + 4 ferricytochrome c <-> 4 a reduced c-type cytochrome + dioxygen | intracellular | 1.9.3.1 | MetaCyc_GHMU_15_MONOMER or MetaCyc_GHMU_16_MONOMER or MetaCyc_GHMU_417_MONOMER or MetaCyc_GHMU_418_MONOMER | -
(S)-2-Hydroxy-acid:oxygen 2-oxidoreductase | hydrogen peroxide + a 2-oxocarboxylate <-> a (2S)-2-hydroxycarboxylate + dioxygen | intracellular | 1.1.3.15 | MetaCyc_GHMU_2104_MONOMER | -
MNXR22261_i | H(+) + 2-iminoacetate + hydrogen peroxide <-> glycine + dioxygen | intracellular | 1.4.3.19 | MetaCyc_GHMU_1958_MONOMER | -
MNXR63445_i | H(+) + hydrogen peroxide + geranate <-> geranial + H2O + dioxygen | intracellular | 1.2.3.1 | MetaCyc_GHMU_1987_MONOMER | -
MNXR23049_i | H2O + dioxygen + heptanal <-> H(+) + hydrogen peroxide + heptanoate | intracellular | 1.2.3.1 | MetaCyc_GHMU_1987_MONOMER | -
MNXR26467_i | H(+) + urate + H2O + dioxygen <-> 5-hydroxyisouric acid + hydrogen peroxide | intracellular | 1.7.3.3 | MetaCyc_GHMU_2811_MONOMER | -
MNXR62085_i | H(+) + queuine + a guanine34 in tRNA <-> guanine + queuosine at position 34 of a tRNA | intracellular | 2.4.2.29 | MetaCyc_GHMU_338_MONOMER | -
MNXR49556_i | an epoxyqueuosine34 in tRNA <-> queuosine at position 34 of a tRNA | intracellular | - | MetaCyc_GHMU_2018_MONOMER | -
MNXR61806_i | H2O + peptidoglycan <-> N-acetylmuramate + a peptide | intracellular | 3.4.24.32, 3.5.1.28 | MetaCyc_GHMU_687_MONOMER | -
ATP:protein phosphotransferase | ATP + protein polypeptide chain <-> a phosphoprotein + ADP | intracellular | 2.7.1.13, 2.7.11.1, 2.7.11.10, 2.7.11.11, 2.7.11.12, 2.7.11.13, 2.7.11.17, 2.7.11.21, 2.7.11.22, 2.7.11.24, 2.7.11.25, 2.7.11.30, 2.7.11.8, 2.7.11.9, 2.7.12.1, 2.7.12.2 | MetaCyc_GHMU_2973_MONOMER or MetaCyc_GHMU_168_MONOMER or MetaCyc_GHMU_750_MONOMER or MetaCyc_GHMU_766_MONOMER or MetaCyc_GHMU_1100_MONOMER or MetaCyc_GHMU_1422_MONOMER | -
Phosphoprotein phosphohydrolase | H2O + a phosphoprotein <-> protein polypeptide chain + phosphate | intracellular | 3.1.3.16 | MetaCyc_GHMU_905_MONOMER | -
L-Leucyl-tRNA:protein leucyltransferase | Leu-tRNA(Leu) + protein polypeptide chain <-> L-leucyl-protein + polynucleotide | intracellular | 2.3.2.6 | MetaCyc_GHMU_730_MONOMER | -
MNXR63853_i | polynucleotide <-> tRNA containing 5,6-dihydrouridine | intracellular | - | MetaCyc_GHMU_2040_MONOMER | -
MNXR61873_i | H2O + N-substituted aminoacyl-tRNA <-> an N-substituted amino acid + polynucleotide | intracellular | 3.1.1.29 | MetaCyc_GHMU_2103_MONOMER | -
MNXR37935_i | a 5,10-methylene-tetrahydrofolate + ATP + L-glutamate <-> a 5,10-methylene-tetrahydrofolate + ADP + phosphate | intracellular | 6.3.2.17 | MetaCyc_GHMU_82_MONOMER | -
MNXR37110_i | ATP + an N10-formyl-tetrahydrofolate + L-glutamate <-> ADP + an N10-formyl-tetrahydrofolate + phosphate | intracellular | 6.3.2.17 | MetaCyc_GHMU_82_MONOMER | -
MNXR22733_i | 5,10-methenyl-tetrahydropteroyl-[γ-Glu](n) + H2O <-> an N10-formyl-tetrahydrofolate | intracellular | 3.5.4.9 | MetaCyc_GHMU_529_MONOMER or MetaCyc_GHMU_721_MONOMER | -
MNXR37108_i | a tetrahydrofolate-glutamate + ATP + L-glutamate <-> a tetrahydrofolate-glutamate + ADP + phosphate | intracellular | 6.3.2.17 | MetaCyc_GHMU_82_MONOMER | -
MNXR22911_i | H2O + a trans-2-enoyl-CoA <-> a (3R)-3-hydroxyacyl-CoA | intracellular | 4.2.1.119 | MetaCyc_GHMU_145_MONOMER or MetaCyc_GHMU_1625_MONOMER or MetaCyc_GHMU_1829_MONOMER or MetaCyc_GHMU_1951_MONOMER | -
MNXR22956_i | a cis-2-enoyl-CoA + H2O <-> a (3R)-3-hydroxyacyl-CoA | intracellular | 4.2.1.17 | MetaCyc_GHMU_145_MONOMER or MetaCyc_GHMU_1625_MONOMER or MetaCyc_GHMU_1829_MONOMER or MetaCyc_GHMU_1951_MONOMER or MetaCyc_GHMU_2211_MONOMER | -
MNXR20332_i | a cis-3-enoyl-CoA <-> a trans-2-enoyl-CoA | intracellular | 5.3.3.8 | MetaCyc_GHMU_776_MONOMER | -
MNXR22800_i | 2 a biotinylated [BCCP monomer] <-> a biotinylated [BCCP dimer] | intracellular | - | - | -
Glycerophosphodiester glycerophosphohydrolase | H2O + glycerol 1-phosphodiester <-> H(+) + sn-glycerol 3-phosphate(2-) + a primary alcohol | intracellular | 3.1.4.46 | MetaCyc_GHMU_2753_MONOMER | -
MNXR63856_i | sn-glycerol 1-phosphate(2-) + a diacylglycerol prolipoprotein <-> a prolipoprotein + sn-glycerol 3-phosphate(2-) | intracellular | - | MetaCyc_GHMU_2006_MONOMER | -
RXN-13805 | hexadecanedioyl-CoA: C37H60N7O19P3S + sn-glycerol 3-phosphate(2-) <-> CoA + 1-C16:0-DCA-2-LPA: C19H35O9P | intracellular | - | MetaCyc_GHMU_1869_MONOMER | -
MNXR63676_i | AH2 + benzoylsuccinyl-CoA <-> 2-carboxymethyl-3-hydroxyphenylpropionyl-CoA + an oxidized electron acceptor | intracellular | - | MetaCyc_GHMU_776_MONOMER | -
MNXR22237_i | H2O + an all-trans-retinyl ester <-> oleate + all-trans-retinol | intracellular | 3.1.1.1 | MetaCyc_GHMU_963_MONOMER | -
3-mercaptopyruvate:cyanide sulfurtransferase | H(+) + pyruvate + isothiocyanic acid <-> H(+) + 3-mercaptopyruvate + hydrogen cyanide | intracellular | 2.8.1.2 | MetaCyc_GHMU_159_MONOMER | -
MNXR63102_i | H2O + (R)-4-hydroxymandelonitrile beta-D-glucoside <-> beta-D-glucose + hydrogen cyanide + 4-hydroxybenzaldehyde | intracellular | 3.2.1.21 | MetaCyc_GHMU_2553_MONOMER | -
MNXR61892_i | H2O + alpha-lactose <-> beta-D-glucose + beta-D-galactose | intracellular | 3.2.1.108, 3.2.1.23 | MetaCyc_GHMU_2586_MONOMER | -
3-Ketolactose galactohydrolase | H2O + 3'-ketolactose <-> beta-D-glucose + 3-keto-beta-D-galactose | intracellular | 3.2.1.23 | MetaCyc_GHMU_2586_MONOMER | -
MNXR63103_i | H2O + linustatin <-> beta-D-glucose + linamarin | intracellular | 3.2.1.21 | MetaCyc_GHMU_2553_MONOMER | -
cellobiose glucohydrolase | 2 beta-D-glucose <-> beta-cellobiose + H2O | intracellular | 3.2.1.108, 3.2.1.21, 3.2.1.74 | MetaCyc_GHMU_2553_MONOMER | -
MNXR49061_i | beta-D-glucose + a non glucosylated glucose acceptor <-> beta-D-glucoside + H2O | intracellular | 3.2.1.21 | MetaCyc_GHMU_2553_MONOMER | -
MNXR23025_i | H2O + cis-beta-D-glucosyl-2-hydroxycinnamate <-> beta-D-glucose + cis-2-coumarate | intracellular | 3.2.1.21 | MetaCyc_GHMU_2553_MONOMER | -
MNXR63104_i | H2O + neolinustatin <-> beta-D-glucose + lotaustralin | intracellular | 3.2.1.21 | MetaCyc_GHMU_2553_MONOMER | -
MNXR19760_i | H2O + glycogen <-> beta-D-glucose + glycogen | intracellular | 3.2.1.3 | MetaCyc_GHMU_747_MONOMER | -
MNXR23576_i | H2O + a debranched limit dextrin <-> beta-D-glucose | intracellular | 3.2.1.3 | MetaCyc_GHMU_747_MONOMER | -
MNXR39730_i | beta-D-glucose + alpha-maltotetraose <-> alpha-maltotriose + beta-maltose | intracellular | 2.4.1.25 | MetaCyc_GHMU_689_MONOMER | -
MNXR61672_i | starch + H2O <-> glucose + beta-maltose | intracellular | 3.2.1.1 | MetaCyc_GHMU_2945_MONOMER or MetaCyc_GHMU_489_MONOMER or MetaCyc_GHMU_589_MONOMER or MetaCyc_GHMU_628_MONOMER or MetaCyc_GHMU_694_MONOMER | -
MNXR62565_i | starch + H2O <-> D-glucopyranose + linear maltodextrin + beta-maltose | intracellular | 3.2.1.- | MetaCyc_GHMU_2945_MONOMER or MetaCyc_GHMU_489_MONOMER or MetaCyc_GHMU_589_MONOMER or MetaCyc_GHMU_628_MONOMER or MetaCyc_GHMU_694_MONOMER | -
MNXR61690_i | alpha,alpha-trehalose + linear maltodextrin <-> a maltooligosyl-trehalose | intracellular | 3.2.1.141 | MetaCyc_GHMU_2945_MONOMER or MetaCyc_GHMU_489_MONOMER or MetaCyc_GHMU_556_MONOMER or MetaCyc_GHMU_589_MONOMER or MetaCyc_GHMU_628_MONOMER or MetaCyc_GHMU_694_MONOMER | -
MNXR61837_i | linear maltodextrin <-> a maltooligosyl-trehalose | intracellular | 5.4.99.15 | MetaCyc_GHMU_555_MONOMER | -
1,4-alpha-D-Glucan:orthophosphate alpha-D-glucosyltransferase | linear maltodextrin + phosphate <-> linear maltodextrin + alpha-D-glucose 1-phosphate(2-) | intracellular | 2.4.1.1 | MetaCyc_GHMU_1220_MONOMER | -
MNXR63227_i | H2O + glycogen <-> linear maltodextrin | intracellular | 3.2.1.68 | MetaCyc_GHMU_557_MONOMER | -
MNXR62566_i | linear maltodextrin + alpha-D-glucose <-> linear maltodextrin + beta-maltose | intracellular | 2.4.1.25 | MetaCyc_GHMU_689_MONOMER | -
MNXR39720_i | H2O + alpha-maltotriose <-> beta-maltose + alpha-D-glucose | intracellular | 3.2.1.20 | MetaCyc_GHMU_489_MONOMER | -
MNXR61734_i | H2O + alpha-D-glucose <-> alpha-maltohexaose + alpha-D-glucose | intracellular | 3.2.1.1, 3.2.1.98 | MetaCyc_GHMU_2945_MONOMER or MetaCyc_GHMU_489_MONOMER or MetaCyc_GHMU_589_MONOMER or MetaCyc_GHMU_628_MONOMER or MetaCyc_GHMU_694_MONOMER | -
MNXR61869_i | H2O + alpha-D-glucose <-> alpha-maltopentaose + alpha-D-glucose | intracellular | 3.2.1.1 | MetaCyc_GHMU_2945_MONOMER or MetaCyc_GHMU_489_MONOMER or MetaCyc_GHMU_589_MONOMER or MetaCyc_GHMU_628_MONOMER or MetaCyc_GHMU_694_MONOMER | -
MNXR63885_i | phosphate + alpha-D-glucose <-> alpha-D-glucose 1-phosphate(2-) + alpha-D-glucose | intracellular | 2.4.1.1 | MetaCyc_GHMU_1220_MONOMER | -
MNXR14470_i | H2O + nigerose <-> 2 alpha-D-glucose | intracellular | 3.2.1.-, 3.2.1.20, 3.2.1.3 | MetaCyc_GHMU_2634_MONOMER or MetaCyc_GHMU_2692_MONOMER or MetaCyc_GHMU_2721_MONOMER or MetaCyc_GHMU_2724_MONOMER or MetaCyc_GHMU_2928_MONOMER or MetaCyc_GHMU_2151_MONOMER | -
MNXR61970_i | alpha-D-glucose <-> glycogen | intracellular | 2.4.1.18 | MetaCyc_GHMU_1003_MONOMER | -
MNXR61973_i | limit dextrin + alpha-D-glucose 1-phosphate(2-) <-> glycogen + phosphate | intracellular | 2.4.1.1 | MetaCyc_GHMU_1220_MONOMER | -
MNXR37145_i | alpha-maltotetraose + alpha-D-glucose 1-phosphate(2-) <-> glycogen + phosphate | intracellular | 2.4.1.1 | MetaCyc_GHMU_1220_MONOMER | -
MNXR22897_i | glycogen <-> a glucosylated glycogenin | intracellular | 2.4.1.18 | - | -
MNXR63373_i | alpha-D-glucose <-> starch | intracellular | 2.4.1.18 | MetaCyc_GHMU_1003_MONOMER | -
MNXR22478_i | starch + H2O <-> a large-branched glucan | intracellular | 3.2.1.1 | MetaCyc_GHMU_2945_MONOMER or MetaCyc_GHMU_489_MONOMER or MetaCyc_GHMU_589_MONOMER or MetaCyc_GHMU_628_MONOMER or MetaCyc_GHMU_694_MONOMER | -
MNXR61972_i | ADP + alpha-D-glucose <-> ADP-D-glucose + alpha-D-glucose | intracellular | 2.4.1.21 | MetaCyc_GHMU_2032_MONOMER | -
MNXR22483_i | a long-linear glucan + alpha-D-glucose <-> a short glucan | intracellular | 2.4.1.25 | MetaCyc_GHMU_689_MONOMER | -
MNXR22480_i | H2O + a long-linear glucan <-> a short glucan | intracellular | 3.2.1.1 | MetaCyc_GHMU_2945_MONOMER or MetaCyc_GHMU_489_MONOMER or MetaCyc_GHMU_589_MONOMER or MetaCyc_GHMU_628_MONOMER or MetaCyc_GHMU_694_MONOMER | -
MNXR37313_i | beta-D-glucose 1-phosphate(2-) <-> alpha-D-glucose 1-phosphate(2-) | intracellular | - | - | -
MNXR37629_i | a long-linear glucan + phosphate <-> a long-linear glucan + alpha-D-glucose 1-phosphate(2-) | intracellular | 2.4.1.1 | MetaCyc_GHMU_1220_MONOMER | -
MNXR37560_i | a linear malto-oligosaccharide + phosphate <-> a linear malto-oligosaccharide + alpha-D-glucose 1-phosphate(2-) | intracellular | 2.4.1.1 | MetaCyc_GHMU_1220_MONOMER | -
MNXR37839_i | alpha-D-glucose 1-phosphate(2-) <-> a debranched limit dextrin + phosphate | intracellular | 2.4.1.1 | MetaCyc_GHMU_1220_MONOMER | -
MNXR19762_i | beta-D-glucose + a debranched limit dextrin <-> a limit dextrin with short branches + H2O | intracellular | 3.2.1.33 | MetaCyc_GHMU_770_MONOMER | -
MNXR63669_i | limit dextrin <-> a limit dextrin with short branches | intracellular | 2.4.1.25 | MetaCyc_GHMU_689_MONOMER | -
MNXR63884_i | H2O + limit dextrin <-> alpha-maltotetraose + a debranched limit dextrin | intracellular | 3.2.1.33 | MetaCyc_GHMU_770_MONOMER | -
MNXR39737_i | alpha-maltotriose + alpha-D-glucose 1-phosphate(2-) <-> alpha-maltotetraose + phosphate | intracellular | 2.4.1.1 | MetaCyc_GHMU_1220_MONOMER | -
MNXR62592_i | alpha-maltotriose + glucan <-> D-glucopyranose + glucan | intracellular | 2.4.1.25 | MetaCyc_GHMU_689_MONOMER | -
MNXR8754_i | beta-D-galactose <-> alpha-D-galactose | intracellular | 5.1.3.3, 5.1.3.- | MetaCyc_GHMU_2070_MONOMER or MetaCyc_GHMU_2616_MONOMER | -
MNXR20373_i | H(+) + alpha-D-galactose 1-phosphate(2-) + ADP <-> ATP + alpha-D-galactose | intracellular | 2.7.1.6 | MetaCyc_GHMU_2930_MONOMER | -
MNXR22116_i | H2O + XXLG xyloglucan oligosaccharide <-> beta-D-galactose + XXXG xyloglucan oligosaccharide | intracellular | 3.2.1.23 | MetaCyc_GHMU_2586_MONOMER | -
MNXR61701_i | H2O + a beta-D-galactoside <-> beta-D-galactose + a non galactosylated galactose acceptor | intracellular | 3.2.1.23 | MetaCyc_GHMU_2586_MONOMER | -
MNXR22118_i | 2 H2O + XLLG xyloglucan oligosaccharide <-> 2 beta-D-galactose + XXXG xyloglucan oligosaccharide | intracellular | 3.2.1.23 | MetaCyc_GHMU_2586_MONOMER | -
MNXR22117_i | H2O + XLXG xyloglucan oligosaccharide <-> beta-D-galactose + XXXG xyloglucan oligosaccharide | intracellular | 3.2.1.23 | MetaCyc_GHMU_2586_MONOMER | -
MNXR61854_i | pyruvate + N-acetyl-alpha-D-mannosamine <-> N-acetylneuraminate | intracellular | 4.1.3.3 | - | -
citrate hydroxymutase | isocitrate(3-) <-> citrate | intracellular | 4.2.1.3 | Dgeo_1682 | -
3-isopropylmalate dehydratase | (2S)-2-isopropylmalate(2-) <-> (2R,3S)-3-isopropylmalate(2-) | intracellular | 4.2.1.33 | Dgeo_1030 or Dgeo_1032 or MetaCyc_GHMU_1054_MONOMER or MetaCyc_GHMU_1176_MONOMER or MetaCyc_GHMU_1052_MONOMER or MetaCyc_GHMU_1178_MONOMER | -
MNXR32942_i | aldehydo-D-xylose <-> D-xylulose | intracellular | 5.3.1.5 | MetaCyc_GHMU_2722_MONOMER | -
MNXR5372_i | H(+) + D-xylulose 5-phosphate(2-) + ADP <-> ATP + D-xylulose | intracellular | 2.7.1.17 | MetaCyc_GHMU_2723_MONOMER | -
MNXR20567_i | H(+) + N-acetyl-D-glucosamine 6-phosphate + ADP <-> N-acetyl-beta-D-glucosamine + ATP | intracellular | 2.7.1.59 | MetaCyc_GHMU_245_MONOMER | -
MNXR63890_i | N-acetyl-beta-D-glucosamine + 1,6-anhydro-N-acetyl-beta-muramate <-> N-acetyl-β-D-glucosamine(anhydrous)-N-acetylmuramate + H2O | intracellular | 3.2.1.52 | MetaCyc_GHMU_1101_MONOMER | -
MNXR24228_i | GlcNAc-1,6-anhMurNAc-L-Ala-γ-D-Glu-DAP-D-Ala + H2O <-> N-acetyl-β-D-glucosamine(anhydrous)-N-acetylmuramate + L-alanyl-gamma-D-glutamyl-meso-diaminopimelate-D-alanine | intracellular | 3.5.1.28 | MetaCyc_GHMU_687_MONOMER | -
MNXR62354_i | H(+) + N-acetylmuramoyl-L-alanyl-D-glutamyl-L-lysyl-D-alanine-diphosphoundecaprenyl-N-acetylglucosamine + UDP <-> N-acetylmuramoyl-L-alanyl-γ-D-glutamyl-L-lysyl- D-alanyl-diphosphoundecaprenol + UDP-N-acetyl-alpha-D-glucosamine(2-) | intracellular | 2.4.1.227 | MetaCyc_GHMU_1661_MONOMER | -
MNXR37391_i | ditrans,octacis-undecaprenyl phosphate + UDP-N-acetylmuramoyl-L-alanyl-γ-D-glutamyl-L-lysyl-D-alanine <-> N-acetylmuramoyl-L-alanyl-γ-D-glutamyl-L-lysyl- D-alanyl-diphosphoundecaprenol + UMP(2-) | intracellular | 2.7.8.13 | MetaCyc_GHMU_1487_MONOMER | -
MNXR36198_i | UDP-N-acetylmuramoyl-L-alanyl-gamma-D-glutamyl-L-lysyl-D-alanyl-D-alanine(3-) + ditrans,octacis-undecaprenyl phosphate <-> undecaprenyldiphosphonato-N-acetylmuramoyl-L-alanyl-D-gamma-glutamyl-L-lysyl-D-alanyl-D-alanine + UMP(2-) | intracellular | 2.7.8.13 | MetaCyc_GHMU_1487_MONOMER | -
MNXR62269_i | UDP-N-acetylmuramoyl-L-alanyl-D-glutamyl-6-carboxy-L-lysyl-D-alanyl-D-alanine + trans,octacis-decaprenyl phosphate <-> N-acetylmuramoyl-pentapeptide-diphospho-decaprenol + UMP(2-) | intracellular | 2.7.8.- | MetaCyc_GHMU_1487_MONOMER | -
MNXR62270_i | H(+) + N-acetylglucosamine--N-acetylmuramyl-(pentapeptide) pyrophosphoryl-decaprenol + UDP <-> N-acetylmuramoyl-pentapeptide-diphospho-decaprenol + UDP-N-acetyl-alpha-D-glucosamine(2-) | intracellular | 2.4.1.227 | MetaCyc_GHMU_1661_MONOMER | -
MNXR61617_i | UMP(2-) + α-D-galactosyl-diphosphoundecaprenol <-> ditrans,octacis-undecaprenyl phosphate + UDP-alpha-D-galactose | intracellular | 2.7.8.6 | MetaCyc_GHMU_351_MONOMER or MetaCyc_GHMU_2743_MONOMER | -
MNXR61653_i | H2O + a tRNA precursor <-> mature tRNA + a single-stranded oligoribonucleotide | intracellular | 3.1.26.11 | MetaCyc_GHMU_1638_MONOMER | -
RXN-14006 | S-methyl-5-thio-D-ribulose 1-phosphate(2-) <-> 1-methylthio-xylulose 5-phosphate: C6H11O7PS | intracellular | - | - | -
MNXR19655_i | DNA combined with exogenous DNA to form a recombinational junction <-> resolution of recombinational junction formation of two intact strands | intracellular | 3.1.22.4 | MetaCyc_GHMU_332_MONOMER or MetaCyc_GHMU_436_MONOMER or MetaCyc_GHMU_415_MONOMER | -
MNXR11325_i | H(+) + GMP(3-) + adenosylcobalamin 5'-phosphate <-> adenosylcobinamide-GDP + alpha-ribazole 5'-phosphate(2-) | intracellular | 2.7.8.26 | MetaCyc_GHMU_2520_MONOMER | -
MNXR19561_i | H(+) + ADP + a protein-L-tyrosine phosphate <-> ATP + a [protein]-L-tyrosine | intracellular | 2.7.10.1, 2.7.10.2 | MetaCyc_GHMU_350_MONOMER | -
MNXR20666_i | H2O + a protein-L-tyrosine phosphate <-> a [protein]-L-tyrosine + phosphate | intracellular | 3.1.3.48 | MetaCyc_GHMU_2644_MONOMER or MetaCyc_GHMU_2646_MONOMER or MetaCyc_GHMU_2864_MONOMER or MetaCyc_GHMU_778_MONOMER or MetaCyc_GHMU_905_MONOMER | -
MNXR62348_i | a peptidoglycan dimer (meso-diaminopimelate containing) + 2 H2O <-> a peptidoglycan with D,D cross-links (meso-diaminopimelate containing) + 2 D-alanine zwitterion + Undecaprenyl diphosphate | intracellular | 3.4.16.4 | MetaCyc_GHMU_791_MONOMER | -
MNXR21182_i | 4 H2O + 2 a peptidoglycan dimer (mycobacteria) <-> H(+) + a peptidoglycan with D,D cross-links (mycobacteria) + 4 D-alanine zwitterion + ω, mono-trans,octa-cis-decaprenyl diphosphate | intracellular | - | MetaCyc_GHMU_1090_MONOMER | -
MNXR21372_i | H(+) + ω, mono-trans,octa-cis-decaprenyl diphosphate + a peptidoglycan dimer (mycobacteria) <-> 2 N-acetylglucosamine--N-acetylmuramyl-(pentapeptide) pyrophosphoryl-decaprenol | intracellular | 2.4.1.- | MetaCyc_GHMU_1090_MONOMER | -
MNXR21181_i | 4 H2O + 2 a peptidoglycan dimer (mycobacteria) <-> H(+) + a peptidoglycan with L,D cross-links (mycobacteria) + 4 D-alanine zwitterion + ω, mono-trans,octa-cis-decaprenyl diphosphate | intracellular | - | - | -
MNXR61525_i | undecaprenyldiphosphonato-N-acetyl-(N-acetylglucosaminyl)muramoyl-L-alanyl-gamma-D-glutamyl-L-lysyl-D-alanyl-D-alanine + peptidoglycan <-> peptidoglycan + Undecaprenyl diphosphate | intracellular | 2.4.1.129 | MetaCyc_GHMU_791_MONOMER or MetaCyc_GHMU_1090_MONOMER or MetaCyc_GHMU_1930_MONOMER | -
MNXR62355_i | H(+) + a peptidoglycan dimer (tetrapeptide) + Undecaprenyl diphosphate <-> 2 N-acetylmuramoyl-L-alanyl-D-isoglutaminyl-N-(β-D-asparaginyl)-L-lysyl-D-alanine-diphosphoundecaprenyl-N-acetylglucosamine | intracellular | 2.4.1.129 | MetaCyc_GHMU_791_MONOMER or MetaCyc_GHMU_1090_MONOMER or MetaCyc_GHMU_1930_MONOMER | -
MNXR62347_i | H(+) + a peptidoglycan dimer (S. aureus) + Undecaprenyl diphosphate <-> 2 undecaprenyldiphospho-N-acetyl-(N-acetylglucosaminyl)muramoyl-L-alanyl-D-isoglutaminyl-(glycyl)5-L-lysyl-D-alanyl-D-alanine | intracellular | 2.4.1.129 | MetaCyc_GHMU_791_MONOMER or MetaCyc_GHMU_1090_MONOMER or MetaCyc_GHMU_1930_MONOMER | -
MNXR63920_i | H(+) + a peptidoglycan dimer (meso-diaminopimelate containing) + Undecaprenyl diphosphate <-> 2 N-acetylmuramoyl-L-alanyl-D-glutamyl-meso-2,6-diaminopimelyl-D-alanyl-D-alanine-diphosphoundecaprenyl-N-acetylglucosamine | intracellular | 2.4.1.129 | MetaCyc_GHMU_791_MONOMER or MetaCyc_GHMU_1090_MONOMER or MetaCyc_GHMU_1930_MONOMER | -
MNXR62357_i | H(+) + a peptidoglycan dimer (E. faeciums) + Undecaprenyl diphosphate <-> 2 N-acetylmuramoyl-L-alanyl-D-isoglutaminyl-N-(β-D-asparaginyl)-L-lysyl-D-alanyl-D-alanine-diphosphoundecaprenyl-N-acetylglucosamine | intracellular | 2.4.1.129 | MetaCyc_GHMU_791_MONOMER or MetaCyc_GHMU_1090_MONOMER or MetaCyc_GHMU_1930_MONOMER | -
MNXR20822_i | a (R)-3-hydroxycerotoyl-[acp] <-> a trans-hexacos-2-enoyl-[acp] + H2O | intracellular | 2.3.1.- | - | -
MNXR10991_i | H(+) + N-carbamoylglycine <-> hydantoin + H2O | intracellular | 3.5.2.2 | MetaCyc_GHMU_2445_MONOMER | -
MNXR62102_i | ATP + cob(I)yrinate a,c-diamide <-> adenosylcob(III)yrinate a,c-diamide + triphosphate(4-) | intracellular | 2.5.1.17 | MetaCyc_GHMU_2525_MONOMER | -
MNXR62124_i | (S)-4,5-dihydroxypentane-2,3-dione <-> (2R,4S)-2-methyl-2,4-dihydroxydihydrofuran-3-one | intracellular | - | - | -
MNXR62125_i | H2O + (2R,4S)-2-methyl-2,4-dihydroxydihydrofuran-3-one <-> (2R,4S)-2-methyltetrahydrofuran-2,3,3,4-tetrol | intracellular | - | - | -
MNXR20475_i | H(+) + a kanamycin-3-phosphate + ADP <-> kanamycins + ATP | intracellular | 2.7.1.95 | MetaCyc_GHMU_2490_MONOMER or MetaCyc_GHMU_2926_MONOMER or MetaCyc_GHMU_1319_MONOMER or MetaCyc_GHMU_1693_MONOMER or MetaCyc_GHMU_2314_MONOMER | -
MNXR49336_i | peptidylproline (ω = 180) <-> peptidylproline (ω = 0) | intracellular | 5.2.1.8 | MetaCyc_GHMU_1985_MONOMER or MetaCyc_GHMU_69_MONOMER or MetaCyc_GHMU_796_MONOMER or MetaCyc_GHMU_1681_MONOMER or MetaCyc_GHMU_2270_MONOMER | -
MNXR20792_i | (S)-4,5-dihydroxypentane-2,3-dione <-> (2S,4S)-2-methyl-2,4-dihydroxydihydrofuran-3-one | intracellular | - | - | -
MNXR20794_i | H2O + (2S,4S)-2-methyl-2,4-dihydroxydihydrofuran-3-one <-> (2S,4S)-2-methyl-2,3,3,4-tetrahydroxytetrahydrofuran | intracellular | - | - | -
MNXR36979_i | N-acyl-D-glucosamine 6-phosphate <-> an N-acyl-D-mannosamine 6-phosphate | intracellular | 5.1.3.9 | MetaCyc_GHMU_2492_MONOMER | -
MNXR63002_i | 2-Hydroxy-2,4-pentadienoate <-> (3Z)-2-oxopent-3-enoate | intracellular | - | - | -
MNXR62415_i | H2O + an N-acetyl-D-galactosalaminyl-[glycoprotein] <-> Polysaccharide + N-acetyl-beta-D-galactosamine | intracellular | 3.2.1.52 | MetaCyc_GHMU_1101_MONOMER | -
MNXR62029_i | H2O + methylacrylyl-CoA <-> 3-hydroxy-2-methylpropanoyl-CoA(4-) | intracellular | 4.2.1.17 | MetaCyc_GHMU_145_MONOMER or MetaCyc_GHMU_1625_MONOMER or MetaCyc_GHMU_1829_MONOMER or MetaCyc_GHMU_1951_MONOMER or MetaCyc_GHMU_2211_MONOMER | -
MNXR62645_i | H2O + beta-D-GlcpNAc-(1->4)-beta-D-GlcpNAc-(1->4)-beta-D-GlcpNAc <-> N-acetyl-D-glucosamine + N,N'-diacetylchitobiose | intracellular | 3.2.1.52 | MetaCyc_GHMU_1101_MONOMER | -
MNXR24194_i | a DNA segment <-> a DNA segment in reverse orientation | intracellular | 5.99.1.- | MetaCyc_GHMU_1392_MONOMER or MetaCyc_GHMU_2186_MONOMER | -
MNXR24190_i | a 3' half-tRNA molecule with a hydroxyl on its 5' end <-> a ligated tRNA | intracellular | 6.5.1.- | MetaCyc_GHMU_2185_MONOMER | -
MNXR63871_i | ADP + single-stranded DNA + phosphate <-> a supercoiled duplex DNA + ATP | intracellular | - | MetaCyc_GHMU_2996_MONOMER or MetaCyc_GHMU_3109_MONOMER or MetaCyc_GHMU_848_MONOMER or MetaCyc_GHMU_890_MONOMER or MetaCyc_GHMU_1161_MONOMER | -
MNXR62226_i | glycolaldehyde + 2-amino-6-(hydroxymethyl)-7,8-dihydropteridin-4-ol <-> 7,8-dihydromonapterin | intracellular | 4.1.2.25 | MetaCyc_GHMU_408_MONOMER | -
MNXR49662_i | cellodextrin <-> cellulose + H2O | intracellular | 3.2.1.4 | MetaCyc_GHMU_2634_MONOMER or MetaCyc_GHMU_2692_MONOMER or MetaCyc_GHMU_2721_MONOMER or MetaCyc_GHMU_2724_MONOMER or MetaCyc_GHMU_2928_MONOMER or MetaCyc_GHMU_2151_MONOMER | -
MNXR61487_i | a DNA containing 6-O-methylguanine + peptidyl-cysteine <-> DNA (without 6-O-methylguanine) + a protein-S-methyl-L-cysteine | intracellular | 2.1.1.63 | MetaCyc_GHMU_2148_MONOMER | -
MNXR20312_i | a protein with oxidized disulfide bonds <-> a protein with reduced sulfide groups | intracellular | - | MetaCyc_GHMU_2120_MONOMER | -
MNXR24206_i | an insertion sequence element IS30 <-> an insertion sequence IS30 with integrated transposon | intracellular | 2.7.7.- | MetaCyc_GHMU_2942_MONOMER or MetaCyc_GHMU_2974_MONOMER or MetaCyc_GHMU_3026_MONOMER or MetaCyc_GHMU_3041_MONOMER or MetaCyc_GHMU_3046_MONOMER or MetaCyc_GHMU_3084_MONOMER or MetaCyc_GHMU_3103_MONOMER or MetaCyc_GHMU_3115_MONOMER or MetaCyc_GHMU_2652_MONOMER or MetaCyc_GHMU_2823_MONOMER or MetaCyc_GHMU_2824_MONOMER or MetaCyc_GHMU_1117_MONOMER | -
MNXR20028_i | a 3'-terminal unsaturated sugar + a 5'-phosphopolynucleotide <-> a DNA containing abasic site | intracellular | 4.2.99.18 | MetaCyc_GHMU_252_MONOMER | -
MNXR24544_i | a (R)-3-hydroxylignoceroyl-[acp] <-> a trans-tetracos-2-enoyl-[acp] + H2O | intracellular | 2.3.1.- | - | -
MNXR24494_i | a (R)-3-hydroxyarachidoyl-[acp] <-> a trans-eicos-2-enoyl-[acp] + H2O | intracellular | 2.3.1.- | - | -
MNXR62606_i | H2O + Asn-tRNA(Asn) <-> 2 H(+) + L-asparagine zwitterion + tRNA(Asn) | intracellular | 3.1.1.29 | MetaCyc_GHMU_2103_MONOMER | -
MNXR22021_i | H2O + salicyl-6-hydroxy-2-cyclohexene-on-oyl <-> H(+) + salicyl alcohol + 6-hydroxy-2-cyclohexen-one-carboxylate | intracellular | 3.1.1.1 | MetaCyc_GHMU_963_MONOMER | -
MNXR22022_i | H2O + benzyl-6-hydroxy-2-cyclohexene-on-oyl <-> H(+) + benzyl alcohol + 6-hydroxy-2-cyclohexen-one-carboxylate | intracellular | 3.1.1.1 | MetaCyc_GHMU_963_MONOMER | -
MNXR9339_i | H2O + adenosylcobalamin 5'-phosphate <-> adenosylcobalamin + phosphate | intracellular | 3.1.3.73 | - | -
MNXR20037_i | a cis-Δ3-decenoyl-[acp] <-> a trans-Δ2-decenoyl-[acp] | intracellular | 5.3.3.14 | - | -
MNXR36219_i | 2'-deoxynucleoside 5'-phosphate (0) + ADP <-> ATP + deoxyribonucleoside | intracellular | 2.7.1.145 | MetaCyc_GHMU_101_MONOMER or MetaCyc_GHMU_102_MONOMER | -
MNXR63873_i | single-stranded DNA <-> a short RNA Segment | intracellular | 2.7.7.- | MetaCyc_GHMU_3119_MONOMER or MetaCyc_GHMU_1945_MONOMER | -
MNXR2316_i | (6R)-5,10-methenyltetrahydrofolate + ADP + phosphate <-> (6S)-5-formyltetrahydrofolate(2-) + ATP | intracellular | 6.3.3.2 | MetaCyc_GHMU_1938_MONOMER | -
MNXR61727_i | H2O + a (1→4)-β-D-xylan <-> xylotetraose | intracellular | 3.2.1.8 | MetaCyc_GHMU_2727_MONOMER | -
MNXR61705_i | H2O + xylotetraose <-> beta-D-xylose | intracellular | 3.2.1.37 | MetaCyc_GHMU_2724_MONOMER | -
ATP:1,6-anhydro-N-acetylmuramate 6-phosphotransferase | H2O + 1,6-anhydro-N-acetyl-beta-muramate + ATP <-> H(+) + N-acetyl-beta-muramate 6-phosphate + ADP | intracellular | 2.7.1.170 | MetaCyc_GHMU_2904_MONOMER | -
MNXR61838_i | ATP + double-stranded DNA <-> a negatively supercoiled DNA + ADP + phosphate | intracellular | 5.99.1.3 | MetaCyc_GHMU_1038_MONOMER or MetaCyc_GHMU_562_MONOMER | -
MNXR20040_i | a negatively supercoiled DNA <-> a relaxed DNA | intracellular | 5.99.1.2 | MetaCyc_GHMU_2045_MONOMER | -
MNXR63918_i | H2O + 3-trans,5-cis-tetradecadienoyl-CoA <-> H(+) + CoA + 3-trans,5-cis-tetradecadienoate | intracellular | 3.1.2.- | - | -
MNXR63919_i | 3-trans,5-cis-tetradecadienoyl-CoA <-> 2-trans,5-cis-tetradecadienoyl-CoA | intracellular | - | - | -
MNXR24269_i | H2O + 2-trans,5-cis-tetradecadienoyl-CoA <-> 3-hydroxy-5-cis-tetradecenoyl-CoA | intracellular | - | MetaCyc_GHMU_145_MONOMER or MetaCyc_GHMU_1625_MONOMER or MetaCyc_GHMU_1829_MONOMER or MetaCyc_GHMU_1951_MONOMER | -
MNXR24324_i | AMP + RNase II substrate with no poly-A tail <-> RNase II poly-A substrate mRNA | intracellular | 3.1.13.1 | MetaCyc_GHMU_31_MONOMER or MetaCyc_GHMU_474_MONOMER | -
beta-Lactamhydrolase | beta-lactam + H2O <-> a substituted β-amino acid | intracellular | 3.5.2.6 | MetaCyc_GHMU_2906_MONOMER or MetaCyc_GHMU_321_MONOMER or MetaCyc_GHMU_975_MONOMER or MetaCyc_GHMU_1801_MONOMER | -
MNXR62032_i | (S)-methylmalonyl-CoA <-> (R)-methylmalonyl-CoA | intracellular | 5.1.99.1 | - | -
MNXR24139_i | an AP(apurinic or apyrimidinic) site created by glycosylic bond cleavage <-> a damaged DNA (purine or pyrimidine) | intracellular | 3.2.2.23 | MetaCyc_GHMU_456_MONOMER | -
BIOMASS_REACTION | glycine + L-tyrosine zwitterion + L-aspartate(1-) + L-lysinium(1+) + L-threonine zwitterion + L-isoleucine zwitterion + L-leucine zwitterion + L-valine zwitterion + L-argininium(1+) + L-asparagine zwitterion + glutamate(1-) + L-glutamine zwitterion + L-proline + L-histidine zwitterion + L-alanine zwitterion + L-serine + L-cysteine zwitterion + L-methionine zwitterion + L-phenylalanine + L-tryptophan zwitterion + AMP + GMP(3-) + CMP + UMP(2-) + dAMP + dGMP(2-) + dCMP(2-) + dTMP + glycogen + ATP -> ADP + phosphate + biomass | biomass | - | - | -
MNXR20651_i | ATP + long chain polyphosphate <-> long chain polyphosphate + ADP | intracellular | 2.7.4.1 | MetaCyc_GHMU_452_MONOMER | -